pyruvate decarboxylation in an organism or community that the file does not name
Subsystem of Model Exported from COBRA Toolbox (emilpaulitz/PCM), a genome-scale metabolic model of an organism or community that the file does not name. It holds 7 reactions and 5 genes.

1. Pyr dehydrogenase, EC 1.2.4.1
   (R)-N6-lipoyl-L-lysyl-[protein] + 2-(alpha-Hydroxyethyl)thiamine diphosphate + 0.0225383 prot_G00137 => ThPP, Thiamine pyrophosphate + (R)-N6-(S8-acetyldihydrolipoyl)-L-lysine residue  (chloroplast)
   Genes: ATTaz_0_1G10090

2. DHL acetyltransferase, EC 2.3.1.12
   (R)-N6-(S8-acetyldihydrolipoyl)-L-lysine residue + CoA + 2.03235 prot_G00020 => [FA0705] CoA 2:0 [Acetyl coenzyme A] + (R)-N6-dihydrolipoyl-L-lysyl-(protein)  (chloroplast)
   Genes: ATTaz_0_1G40080

3. DHL acetyltransferase (reversible), EC 2.3.1.12
   [FA0705] CoA 2:0 [Acetyl coenzyme A] + (R)-N6-dihydrolipoyl-L-lysyl-(protein) + 2.03235 prot_G00020 => (R)-N6-(S8-acetyldihydrolipoyl)-L-lysine residue + CoA  (chloroplast)
   Genes: ATTaz_0_1G40080

4. DHL acetyltransferase, EC 2.3.1.12
   (R)-N6-(S8-acetyldihydrolipoyl)-L-lysine residue + CoA + 2.10661 prot_G00817 => [FA0705] CoA 2:0 [Acetyl coenzyme A] + (R)-N6-dihydrolipoyl-L-lysyl-(protein)  (chloroplast)
   Genes: ATTaz_0_3G34840

5. DHL acetyltransferase (reversible), EC 2.3.1.12
   [FA0705] CoA 2:0 [Acetyl coenzyme A] + (R)-N6-dihydrolipoyl-L-lysyl-(protein) + 2.10661 prot_G00817 => (R)-N6-(S8-acetyldihydrolipoyl)-L-lysine residue + CoA  (chloroplast)
   Genes: ATTaz_0_3G34840

6. Pyr dehydrogenase, EC 1.2.4.1
   (R)-N6-lipoyl-L-lysyl-[protein] + 2-(alpha-Hydroxyethyl)thiamine diphosphate + 0.0211168 prot_G00370 => ThPP, Thiamine pyrophosphate + (R)-N6-(S8-acetyldihydrolipoyl)-L-lysine residue  (chloroplast)
   Genes: ATTaz_0_1G36440

7. Pyr dehydrogenase, EC 1.2.4.1
   (R)-N6-lipoyl-L-lysyl-[protein] + 2-(alpha-Hydroxyethyl)thiamine diphosphate + 0.0209608 prot_G00509 => ThPP, Thiamine pyrophosphate + (R)-N6-(S8-acetyldihydrolipoyl)-L-lysine residue  (chloroplast)
   Genes: ATTaz_0_2G33570

Genes: ATTaz_0_1G40080, ATTaz_0_3G34840, ATTaz_0_1G10090, ATTaz_0_1G36440, ATTaz_0_2G33570